A KEGG organism pathway
Organism: Hydrogenobaculum sp. HO (Prokaryotes > Bacteria > Aquificota > Hydrogenobaculum)
Derived from the reference map by orthology, which does not show that the pathway is active here.

[Reaction sequence 1 (genes listed for only part of it)]
Step 1: D-Glucose 1-phosphate => UDP-glucose. UTP + D-Glucose 1-phosphate <=> Diphosphate + UDP-glucose (R00289, EC 2.7.7.9). Catalysed by UTP--glucose-1-phosphate uridylyltransferase: HydHO_0603.
Step 2: UDP-glucose => Amylose. Reaction R00292. No gene is listed for this step.
Step 3: From the substrate of step 1: D-Glucose 1-phosphate => ADP-glucose. Reaction R00948. No gene is listed for this step.
Step 4: ADP-glucose => Amylose. ADP-glucose + Amylose <=> ADP + Amylose (R02421, EC 2.4.1.21). Catalysed by starch synthase: HydHO_0004.
Step 5: Amylose <=> Starch (R02110, EC 2.4.1.18). Catalysed by 1,4-alpha-glucan branching enzyme: HydHO_0604.

[Further reactions]
- Starch => D-Glucose 1-phosphate. Starch + Orthophosphate <=> Amylose + D-Glucose 1-phosphate (R02111, EC 2.4.1.1). Catalysed by glycogen phosphorylase: HydHO_1060; 4-alpha-glucanotransferase: HydHO_0797.
- D-Glucose => D-Glucose 6-phosphate. ATP + D-Glucose <=> ADP + D-Glucose 6-phosphate (R00299, EC 2.7.1.2). Catalysed by glucokinase: HydHO_1402.
- D-Glucose 6-phosphate <=> D-Fructose 6-phosphate (R00771, EC 5.3.1.9). Catalysed by glucose/mannose-6-phosphate isomerase: HydHO_0167.
- ADP-glucose => D-Glucose 1-phosphate. ADP-glucose + H2O <=> AMP + D-Glucose 1-phosphate (R00951, EC 3.6.1.21). Catalysed by ADP-sugar diphosphatase: HydHO_1113.
- Maltose => D-Glucose + Amylose. Amylose + n D-Glucose <=> n Maltose (R05196, EC 2.4.1.25). Catalysed by 4-alpha-glucanotransferase: HydHO_0797.

This pathway is Starch and sucrose metabolism - Hydrogenobaculum sp. HO.
KEGG pathway hho00500
Class: Metabolism > Carbohydrate metabolism
